Path2Models BMID000000141836: genome-scale metabolic model of Bacillus subtilis (strain 168)
Generated automatically from KEGG and MetaCyc with the SuBliMinaL Toolbox for the Path2Models project (PMID 24180668). The file also holds 1071 placeholder transport steps without genes, one for each metabolite, which are not listed.

The model has 1096 reactions, 2084 metabolites and 717 genes. Metabolites by compartment: intracellular 1026, extracellular 1025, biomass 33.
The model assigns no subsystems; reactions are grouped by the KEGG pathway of their KEGG reaction, so a group may be only a fragment of its pathway. Arrows are two-way because the pipeline did not curate directions.

Subsystems (reactions, genes):
- Purine metabolism: 88, 74
- Pyrimidine metabolism: 65, 51
- Arginine and proline metabolism: 48, 47
- Glycolysis / Gluconeogenesis: 44, 52
- Fatty acid biosynthesis: 43, 17
- Cysteine and methionine metabolism: 43, 37
- Amino sugar and nucleotide sugar metabolism: 38, 48
- Pyruvate metabolism: 37, 55
- Pentose phosphate pathway: 30, 27
- Starch and sucrose metabolism: 30, 38
- Alanine, aspartate and glutamate metabolism: 30, 36
- Phenylalanine, tyrosine and tryptophan biosynthesis: 29, 21
- Methane metabolism: 28, 39
- Carbon fixation pathways in prokaryotes: 28, 50
- Glycine, serine and threonine metabolism: 27, 33
- Valine, leucine and isoleucine degradation: 27, 34
- Folate biosynthesis: 27, 20
- Citrate cycle (TCA cycle): 26, 31
- Galactose metabolism: 25, 16
- Reactions with no subsystem: 25, 52
- Fatty acid degradation: 25, 17
- Glyoxylate and dicarboxylate metabolism: 24, 28
- Valine, leucine and isoleucine biosynthesis: 24, 13
- Aminoacyl-tRNA biosynthesis: 24, 27
- One carbon pool by folate: 23, 16
- Fructose and mannose metabolism: 21, 24
- Propanoate metabolism: 21, 21
- Butanoate metabolism: 21, 32
- Glycerophospholipid metabolism: 21, 17
- Pentose and glucuronate interconversions: 19, 26
- Fatty acid elongation: 19, 7
- Pantothenate and CoA biosynthesis: 19, 18
- Carbon fixation in photosynthetic organisms: 18, 20
- Porphyrin and chlorophyll metabolism: 18, 20
- Inositol phosphate metabolism: 17, 14
- Terpenoid backbone biosynthesis: 17, 14
- Nitrogen metabolism: 17, 25
- Lysine biosynthesis: 17, 17
- Biotin metabolism: 17, 13
- Histidine metabolism: 16, 20
- Thiamine metabolism: 16, 15
- Ubiquinone and other terpenoid-quinone biosynthesis: 15, 13
- Peptidoglycan biosynthesis: 14, 11
- Nicotinate and nicotinamide metabolism: 14, 10
- Sulfur metabolism: 13, 13
- Glutathione metabolism: 12, 10
- Glycerolipid metabolism: 12, 15
- Selenocompound metabolism: 10, 12
- Tryptophan metabolism: 9, 17
- beta-Alanine metabolism: 9, 11
- Riboflavin metabolism: 9, 5
- Vitamin B6 metabolism: 9, 5
- Ascorbate and aldarate metabolism: 8, 13
- Lysine degradation: 8, 15
- Aminobenzoate degradation: 8, 9
- Tyrosine metabolism: 8, 6
- Streptomycin biosynthesis: 8, 9
- Chloroalkane and chloroalkene degradation: 8, 11
- D-Glutamine and D-glutamate metabolism: 7, 13
- Phenylalanine metabolism: 7, 6
- Biosynthesis of unsaturated fatty acids: 6, 8
- C5-Branched dibasic acid metabolism: 6, 9
- Benzoate degradation: 5, 7
- Cyanoamino acid metabolism: 5, 9
- Taurine and hypotaurine metabolism: 5, 11
- Bisphenol degradation: 5, 4
- Synthesis and degradation of ketone bodies: 4, 6
- Geraniol degradation: 4, 4
- D-Alanine metabolism: 4, 6
- Polyketide sugar unit biosynthesis: 4, 4
- Lipoic acid metabolism: 4, 3
- Biosynthesis of siderophore group nonribosomal peptides: 3, 4
- Glucosinolate biosynthesis: 3, 3
- D-Arginine and D-ornithine metabolism: 3, 1
- Arachidonic acid metabolism: 3, 3
- alpha-Linolenic acid metabolism: 3, 1
- Sphingolipid metabolism: 3, 2
- Limonene and pinene degradation: 3, 8
- Carotenoid biosynthesis: 3, 1
- Penicillin and cephalosporin biosynthesis: 2, 3
- Novobiocin biosynthesis: 2, 4
- Isoquinoline alkaloid biosynthesis: 2, 3
- Tropane, piperidine and pyridine alkaloid biosynthesis: 2, 3
- Naphthalene degradation: 2, 1
- Sesquiterpenoid and triterpenoid biosynthesis: 2, 1
- Primary bile acid biosynthesis: 2, 1
- Retinol metabolism: 2, 1
- Atrazine degradation: 1, 3
- Caprolactam degradation: 1, 1
- Dioxin degradation: 1, 1
- Benzoxazinoid biosynthesis: 1, 1
- Butirosin and neomycin biosynthesis: 1, 1
- Biosynthesis of vancomycin group antibiotics: 1, 1
- Tetracycline biosynthesis: 1, 5
- Aflatoxin biosynthesis: 1, 5
- Chlorocyclohexane and chlorobenzene degradation: 1, 1
- Zeatin biosynthesis: 1, 1
- N-Glycan biosynthesis: 1, 1
- Xylene degradation: 1, 1
- Phosphonate and phosphinate metabolism: 1, 1
- Stilbenoid, diarylheptanoid and gingerol biosynthesis: 1, 2
- Biosynthesis of ansamycins: 1, 1
- Polycyclic aromatic hydrocarbon degradation: 1, 2
- Ethylbenzene degradation: 1, 1
- Caffeine metabolism: 1, 1

Biomass reaction BIOMASS_REACTION: glycine + L-tyrosine zwitterion + L-aspartate(1-) + L-lysinium(1+) + L-threonine zwitterion + L-isoleucine zwitterion + L-leucine zwitterion + L-valine zwitterion + L-argininium(1+) + L-asparagine zwitterion + glutamate(1-) + L-glutamine zwitterion + L-proline + L-histidine zwitterion + L-alanine zwitterion + L-serine + L-cysteine zwitterion + L-methionine zwitterion + L-phenylalanine + L-tryptophan zwitterion + AMP + GMP(3-) + CMP + UMP(2-) + dAMP + dGMP(2-) + dCMP(2-) + dTMP + glycogen + ATP => ADP + phosphate + biomass